Biosynthesis of type II polyketide products in Bordetella bronchiseptica (strain ATCC BAA-588 / NCTC 13252 / RB50)
Subsystem of Path2Models BMID000000141577, a genome-scale metabolic model of Bordetella bronchiseptica (strain ATCC BAA-588 / NCTC 13252 / RB50). It holds 1 reaction and 1 gene.
The model assigns no subsystems; reactions are grouped by the KEGG pathway of their KEGG reaction, so a group may be only a fragment of its pathway. Arrows are two-way because the pipeline did not curate directions.

reaction | equation | compartment | EC | gene rule | PMID
FMNH2:NAD+ oxidoreductase | 2 H(+) + NADH(2-) + flavin mononucleotide <=> FMNH2 + NAD(+) | intracellular | 1.5.1.-, 1.5.1.29, 1.5.1.39, 1.5.1.41, 1.5.1.42 | BB0642 | -